One subsystem of SRR9220809.asm1 (Gibbons-Lab/2021_microbiome_course_data), a genome-scale metabolic model of an organism or community that the file does not name: 5 reactions and 3 genes.
The model file names no subsystems; reactions are grouped by the subsystem or pathway that their identifiers have in BiGG, VMH, KEGG or MetaCyc, so a group may be only a fragment of its pathway.

reaction | equation | compartment | EC | gene rule | PMID
Dihydrofolate:NAD+ oxidoreductase | Folate + H+ + NADH => 7,8-Dihydrofolate + NAD+ | cytosol | 1.5.1.3 | k141_34_73 | -
Dihydroneopterin aldolase | Dihydroneopterin => 2 Amino 4 hydroxy 6 hydroxymethyl 7 8 dihydropteridine + Glycolaldehyde | cytosol | - | k141_34_49 | -
Dihydropteroate synthase | 2 Amino 4 hydroxy 6 hydroxymethyl 7 8 dihydropteridine + 4-Aminobenzoate => Dihydropteroate + H2O | cytosol | - | k141_34_50 | -
5,6,7,8-Tetrahydrofolate:NAD+ oxidoreductase | Folate + 2 H+ + 2 NADH => 2 NAD+ + 5,6,7,8-Tetrahydrofolate | cytosol | 1.5.1.3 | k141_34_73 | -
5,6,7,8-Tetrahydrofolate:NADP+ oxidoreductase | Folate + 2 H+ + 2 NADPH => 2 NADP+ + 5,6,7,8-Tetrahydrofolate | cytosol | 1.5.1.3 | k141_34_73 | -

Subsystem: Folate biosynthesis